A KEGG organism pathway
Organism: Alteromonas sp. 76-1 (Prokaryotes > Bacteria > other Gammaproteobacteria > Alteromonas)
Genes are placed on KEGG's reference pathway by orthology. The organism may not use every step.
Only part of this genome's gene assignments is listed here.

Reactions
- Palmitoyl-CoA => trans-Hexadec-2-enoyl-CoA. Palmitoyl-CoA + FAD <=> trans-Hexadec-2-enoyl-CoA + FADH2 (R01279, EC 1.3.8.7). Catalysed by acyl-CoA dehydrogenase: ALT761_02352.
- Tetradecanoyl-CoA => trans-Tetradec-2-enoyl-CoA. Tetradecanoyl-CoA + FAD <=> trans-Tetradec-2-enoyl-CoA + FADH2 (R03990, EC 1.3.8.7). Catalysed by acyl-CoA dehydrogenase: ALT761_02352.
- Lauroyl-CoA => 2-trans-Dodecenoyl-CoA. Lauroyl-CoA + FAD <=> 2-trans-Dodecenoyl-CoA + FADH2 (R03857, EC 1.3.8.7). Catalysed by acyl-CoA dehydrogenase: ALT761_02352.
- Decanoyl-CoA => trans-Dec-2-enoyl-CoA. Decanoyl-CoA + FAD <=> trans-Dec-2-enoyl-CoA + FADH2 (R04754, EC 1.3.8.7). Catalysed by acyl-CoA dehydrogenase: ALT761_02352.
- Octanoyl-CoA => trans-Oct-2-enoyl-CoA. Octanoyl-CoA + FAD <=> trans-Oct-2-enoyl-CoA + FADH2 (R03777, EC 1.3.8.7). Catalysed by acyl-CoA dehydrogenase: ALT761_02352.
- Hexanoyl-CoA => trans-Hex-2-enoyl-CoA. Hexanoyl-CoA + FAD <=> trans-Hex-2-enoyl-CoA + FADH2 (R04751, EC 1.3.8.7). Catalysed by acyl-CoA dehydrogenase: ALT761_02352.
- Butanoyl-CoA => Crotonoyl-CoA. Butanoyl-CoA + FAD <=> FADH2 + Crotonoyl-CoA (R01175, EC 1.3.8.7). Catalysed by acyl-CoA dehydrogenase: ALT761_02352.

Name of this pathway: Fatty acid degradation - Alteromonas sp. 76-1
KEGG pathway alte00071
Class: Metabolism > Lipid metabolism

Modules complete in this genome
- beta-Oxidation (M00087)
